Galactose metabolism - Escherichia coli O104:H4 2009EL-2071 (EAEC)
KEGG pathway eso00052
Organism: Escherichia coli O104:H4 2009EL-2071 (EAEC) (Prokaryotes > Bacteria > Enterobacteria > Escherichia)
Genes are placed on KEGG's reference pathway by orthology. The organism may not use every step.
Class: Metabolism > Carbohydrate metabolism

Galactose degradation, Leloir pathway, galactose => alpha-D-glucose-1P (module M00632, complete in this genome)
1) D-Galactose <=> alpha-D-Galactose (R10619, EC 5.1.3.3). Catalysed by aldose 1-epimerase: galM (O3O_07400), O3O_00865.
2) alpha-D-Galactose => alpha-D-Galactose 1-phosphate. ATP + alpha-D-Galactose <=> ADP + alpha-D-Galactose 1-phosphate (R01092, EC 2.7.1.6). Catalysed by galactokinase: O3O_07405.
3) alpha-D-Galactose 1-phosphate + UDP-glucose <=> UDP-alpha-D-galactose + D-Glucose 1-phosphate. UDP-glucose + alpha-D-Galactose 1-phosphate <=> D-Glucose 1-phosphate + UDP-alpha-D-galactose (R00955, EC 2.7.7.12). Catalysed by UDPglucose--hexose-1-phosphate uridylyltransferase: O3O_07410.
4) UDP-alpha-D-galactose <=> UDP-glucose. UDP-glucose <=> UDP-alpha-D-galactose (R00291, EC 5.1.3.2). Catalysed by UDP-glucose 4-epimerase: O3O_07415.

Galactonate degradation, De Ley-Doudoroff pathway, galactonate => glycerate-3P (module M00552, complete in this genome)
1) D-Galactonate => 2-Dehydro-3-deoxy-D-galactonate. D-Galactonate <=> 2-Dehydro-3-deoxy-D-galactonate + H2O (R03033, EC 4.2.1.6). Catalysed by galactonate dehydratase: O3O_25560.
2) 2-Dehydro-3-deoxy-D-galactonate => 2-Dehydro-3-deoxy-6-phospho-D-galactonate. ATP + 2-Dehydro-3-deoxy-D-galactonate <=> ADP + 2-Dehydro-3-deoxy-6-phospho-D-galactonate (R03387, EC 2.7.1.58). Catalysed by 2-dehydro-3-deoxygalactonokinase: O3O_25570.
3) 2-Dehydro-3-deoxy-6-phospho-D-galactonate => D-Glyceraldehyde 3-phosphate. 2-Dehydro-3-deoxy-6-phospho-D-galactonate <=> Pyruvate + D-Glyceraldehyde 3-phosphate (R01064, EC 4.1.2.21). Catalysed by 2-dehydro-3-deoxyphosphogalactonate aldolase: O3O_25565.
4) D-Glyceraldehyde 3-phosphate => 3-Phospho-D-glyceroyl phosphate. D-Glyceraldehyde 3-phosphate + Orthophosphate + NAD+ <=> 3-Phospho-D-glyceroyl phosphate + NADH + H+ (R01061, EC 1.2.1.12). Catalysed by glyceraldehyde 3-phosphate dehydrogenase (phosphorylating): O3O_12215, gapA (O3O_14560).
5) 3-Phospho-D-glyceroyl phosphate => 3-Phospho-D-glycerate. ATP + 3-Phospho-D-glycerate <=> ADP + 3-Phospho-D-glyceroyl phosphate (R01512, EC 2.7.2.3). Catalysed by phosphoglycerate kinase: pgk (O3O_20810).

Further reactions
- D-Tagatose 6-phosphate <=> D-Tagatose 1,6-bisphosphate. D-Tagatose 6-phosphate + ATP <=> D-Tagatose 1,6-bisphosphate + ADP (R03236, EC 2.7.1.11). Catalysed by 6-phosphofructokinase 1: O3O_01055; 6-phosphofructokinase 2: O3O_14265.
- D-Tagatose 1,6-bisphosphate <=> Glycerone phosphate + D-Glyceraldehyde 3-phosphate (R01069, EC 4.1.2.40). Catalysed by tagatose 1,6-diphosphate aldolase GatY/KbaY: kbaY (O3O_22400), gatY (O3O_16655); D-tagatose-1,6-bisphosphate aldolase subunit GatZ/KbaZ: O3O_22365.
- D-Tagatose 6-phosphate <=> D-Tagatose 1,6-bisphosphate. CTP + D-Tagatose 6-phosphate <=> CDP + D-Tagatose 1,6-bisphosphate (R03237, EC 2.7.1.11). Catalysed by 6-phosphofructokinase 1: O3O_01055; 6-phosphofructokinase 2: O3O_14265.
- D-Tagatose 6-phosphate <=> D-Tagatose 1,6-bisphosphate. UTP + D-Tagatose 6-phosphate <=> UDP + D-Tagatose 1,6-bisphosphate (R03238, EC 2.7.1.11). Catalysed by 6-phosphofructokinase 1: O3O_01055; 6-phosphofructokinase 2: O3O_14265.
- D-Tagatose 6-phosphate <=> D-Tagatose 1,6-bisphosphate. ITP + D-Tagatose 6-phosphate <=> IDP + D-Tagatose 1,6-bisphosphate (R03239, EC 2.7.1.11). Catalysed by 6-phosphofructokinase 1: O3O_01055; 6-phosphofructokinase 2: O3O_14265.
- Galactitol => Galactitol 1-phosphate. Galactitol + Protein N(pi)-phospho-L-histidine <=> Galactitol 1-phosphate + Protein histidine (R05570, EC 2.7.1.200). Catalysed by galactitol PTS system EIIA component: O3O_16640; galactitol PTS system EIIB component: O3O_16635; galactitol PTS system EIIC component: O3O_16630.
- Galactitol 1-phosphate => D-Tagatose 6-phosphate. Galactitol 1-phosphate + NAD+ <=> D-Tagatose 6-phosphate + NADH + H+ (R05571, EC 1.1.1.251). Catalysed by galactitol-1-phosphate 5-dehydrogenase: O3O_16625.
- Lactose => alpha-D-Glucose + D-Galactose. Lactose + H2O <=> alpha-D-Glucose + D-Galactose (R01678, EC 3.2.1.23). Catalysed by beta-galactosidase: lacZ (O3O_05540); evolved beta-galactosidase subunit alpha: ebgA (O3O_22070); evolved beta-galactosidase subunit beta: ebgC (O3O_22075).
- alpha-D-Glucose <=> alpha-D-Glucose 6-phosphate. ATP + alpha-D-Glucose <=> ADP + alpha-D-Glucose 6-phosphate (R01786, EC 2.7.1.2). Catalysed by glucokinase: glk (O3O_18220).
- Galactan => D-Galactose. Galactan + H2O <=> D-Galactose + Galactan (R01105, EC 3.2.1.23). Catalysed by beta-galactosidase: lacZ.
- alpha-D-Galactosyl-(1->3)-1D-myo-inositol <=> D-Galactose + myo-Inositol. alpha-D-Galactosyl-(1->3)-1D-myo-inositol + H2O <=> myo-Inositol + D-Galactose (R01194, EC 3.2.1.22). Catalysed by alpha-galactosidase: O3O_02080.
- Raffinose => Sucrose. Raffinose + H2O <=> D-Galactose + Sucrose (R01103, EC 3.2.1.22). Catalysed by alpha-galactosidase: O3O_02080.
- Sucrose => D-Glucose + D-Fructose. Sucrose + H2O <=> D-Fructose + D-Glucose (R00801, EC 3.2.1.20, 3.2.1.26). Catalysed by alpha-glucosidase: O3O_05795; beta-fructofuranosidase: O3O_18080.
- Raffinose => Melibiose. Raffinose + H2O <=> Melibiose + D-Fructose (R02410, EC 3.2.1.26). Catalysed by beta-fructofuranosidase: O3O_18080.
- Melibiose => D-Galactose + D-Glucose. Melibiose + H2O <=> D-Galactose + D-Glucose (R01101, EC 3.2.1.22). Catalysed by alpha-galactosidase: O3O_02080.
- Stachyose => D-Galactose + Raffinose. Stachyose + H2O <=> Raffinose + D-Galactose (R03634, EC 3.2.1.22). Catalysed by alpha-galactosidase: O3O_02080.
- Stachyose => D-Gal alpha 1->6D-Gal alpha 1->6D-Glucose. Stachyose + H2O <=> D-Gal alpha 1->6D-Gal alpha 1->6D-Glucose + D-Fructose (R03635, EC 3.2.1.26). Catalysed by beta-fructofuranosidase: O3O_18080.
- D-Gal alpha 1->6D-Gal alpha 1->6D-Glucose => Melibiose + D-Galactose. D-Gal alpha 1->6D-Gal alpha 1->6D-Glucose + H2O <=> D-Galactose + Melibiose (R05549, EC 3.2.1.22). Catalysed by alpha-galactosidase: O3O_02080.
- D-Glucose 1-phosphate <=> UDP-glucose. UTP + D-Glucose 1-phosphate <=> Diphosphate + UDP-glucose (R00289, EC 2.7.7.9). Catalysed by UTP--glucose-1-phosphate uridylyltransferase: O3O_16400, O3O_11145.
- D-Glucose 1-phosphate <=> alpha-D-Glucose 6-phosphate (R00959, EC 5.4.2.2). Catalysed by phosphoglucomutase: O3O_07100.
- 3-beta-D-Galactosyl-sn-glycerol <=> Glycerol + D-Galactose. 3-beta-D-Galactosyl-sn-glycerol + H2O <=> D-Galactose + Glycerol (R01104, EC 3.2.1.22). Catalysed by alpha-galactosidase: O3O_02080.
- Epimelibiose <=> D-Mannose + D-Galactose. Epimelibiose + H2O <=> D-Mannose + D-Galactose (R01329, EC 3.2.1.22). Catalysed by alpha-galactosidase: O3O_02080.
- Melibiitol <=> D-Sorbitol + D-Galactose. Melibiitol + H2O <=> D-Sorbitol + D-Galactose (R02926, EC 3.2.1.22). Catalysed by alpha-galactosidase: O3O_02080.
- N-Acetyl-D-galactosamine => N-Acetyl-D-galactosamine 6-phosphate. N-Acetyl-D-galactosamine + Protein N(pi)-phospho-L-histidine <=> N-Acetyl-D-galactosamine 6-phosphate + Protein histidine (R08366, EC 2.7.1.-). Catalysed by N-acetylgalactosamine PTS system EIIA component: O3O_22385; N-acetylgalactosamine PTS system EIIB component: O3O_22370; N-acetylgalactosamine PTS system EIIC component: O3O_22375; N-acetylgalactosamine PTS system EIID component: O3O_22380.
- N-Acetyl-D-galactosamine 6-phosphate => D-Galactosamine 6-phosphate. N-Acetyl-D-galactosamine 6-phosphate + H2O <=> D-Galactosamine 6-phosphate + Acetate (R05168, EC 3.5.1.-). Catalysed by N-acetylgalactosamine-6-phosphate deacetylase: O3O_22390.
- D-Galactosamine 6-phosphate => D-Tagatose 6-phosphate. D-Galactosamine 6-phosphate + H2O <=> D-Tagatose 6-phosphate + Ammonia (R08365, EC 3.5.99.-). Catalysed by D-galactosamine 6-phosphate deaminase/isomerase: O3O_22395.
- D-Galactosamine => D-Galactosamine 6-phosphate. D-Galactosamine + Protein N(pi)-phospho-L-histidine <=> D-Galactosamine 6-phosphate + Protein histidine (R08367, EC 2.7.1.-). Catalysed by N-acetylgalactosamine PTS system EIIA component: O3O_22385; galactosamine PTS system EIIB component: O3O_22405; galactosamine PTS system EIIC component: O3O_22410; galactosamine PTS system EIID component: O3O_22415.

Modules complete in this genome
- Galactonate degradation, De Ley-Doudoroff pathway, galactonate => glycerate-3P (M00552)
- Galactose degradation, Leloir pathway, galactose => alpha-D-glucose-1P (M00632)
- UDP-Gal biosynthesis, Gal => UDP-Gal (M00554)
